Phenylobacterium-zucineum (paromita98/RECONSTRUCTION-OF-GENOME-SCALE-METABOLIC-MODEL): pyrimidine deoxyribonucleotide phosphorylation
Organism: Phenylobacterium zucineum
15 reactions and 3 genes.

- ATP + 2'-Deoxy-5-hydroxymethylcytidine-5'-diphosphate ⇌ ADP + 2'-Deoxy-5-hydroxymethylcytidine-5'-triphosphate in the cytosol. ATP:2'-deoxy-5-hydroxymethylcytidine-5'-diphosphate phosphotransferase (EC 2.7.4.6), encoded by NC_011144_1_2038278_2037862. KEGG R00139; MetaNetX MNXR106405.
- ATP + UDP ⇌ ADP + UTP in the cytosol. ATP:UDP phosphotransferase (EC 2.7.4.6), encoded by NC_011144_1_2038278_2037862. KEGG R00156; MetaNetX MNXR101935.
- ATP + GDP ⇌ ADP + GTP in the cytosol. ATP:GDP phosphotransferase (EC 2.7.4.6), encoded by NC_011144_1_2038278_2037862. KEGG R00330; MetaNetX MNXR96119.
- ATP + NDP ⇌ ADP + NTP in the cytosol. ATP:nucleoside-diphosphate phosphotransferase (EC 2.7.4.6), encoded by NC_011144_1_2038278_2037862. KEGG R00331; MetaNetX MNXR106478.
- ATP + CDP ⇌ ADP + CTP in the cytosol. ATP:CDP phosphotransferase (EC 2.7.4.6), encoded by NC_011144_1_2038278_2037862. KEGG R00570; MetaNetX MNXR101936.
- ATP + IDP ⇌ ADP + ITP in the cytosol. ATP:IDP phosphotransferase (EC 2.7.4.6), encoded by NC_011144_1_2038278_2037862. KEGG R00722; MetaNetX MNXR101941.
- ATP + dADP ⇌ ADP + dATP in the cytosol. ATP:dADP phosphotransferase (EC 2.7.4.6), encoded by NC_011144_1_2038278_2037862. KEGG R01137; MetaNetX MNXR101940.
- ATP + dGDP ⇌ ADP + dGTP in the cytosol. ATP:dGDP phosphotransferase (EC 2.7.4.6), encoded by NC_011144_1_2038278_2037862. KEGG R01857; MetaNetX MNXR96118.
- H+ + ATP + dTMP ⇌ ADP + dTDP in the cytosol. ATP:dTMP phosphotransferase (EC 2.7.4.12, 2.7.4.13, 2.7.4.9), encoded by NC_011144_1_1810570_1809962. KEGG R02094; MetaNetX MNXR97804.
- ATP + dTDP ⇌ ADP + TTP in the cytosol. ATP:dTDP phosphotransferase (EC 2.7.4.6), encoded by NC_011144_1_2038278_2037862. KEGG R02093; MetaNetX MNXR101937.
- H+ + ATP + dUMP ⇌ ADP + dUDP in the cytosol. ATP:dUMP phosphotransferase (EC 2.7.4.12, 2.7.4.13, 2.7.4.9), encoded by NC_011144_1_1810570_1809962. KEGG R02098; MetaNetX MNXR105160.
- ATP + dUDP ⇌ ADP + dUTP in the cytosol. ATP:dUDP phosphotransferase (EC 2.7.4.6), encoded by NC_011144_1_2038278_2037862. KEGG R02331; MetaNetX MNXR101938.
- ATP + dCDP ⇌ ADP + dCTP in the cytosol. ATP:dCDP phosphotransferase (EC 2.7.4.6), encoded by NC_011144_1_2038278_2037862. KEGG R02326; MetaNetX MNXR101939.
- ATP + dIDP ⇌ ADP + dITP in the cytosol. ATP:dIDP phosphotransferase (EC 2.7.4.6), encoded by NC_011144_1_2038278_2037862. KEGG R03530; MetaNetX MNXR101934.
- ATP + Deoxynucleoside phosphate ⇌ ADP + Deoxynucleoside diphosphate in the cytosol. ATP:deoxynucleoside-phosphate phosphotransferase (EC 2.7.4.25, 2.7.4.14, 2.7.4.13), encoded by NC_011144_1_183133_183756.

Genes: NC_011144_1_2038278_2037862, NC_011144_1_1810570_1809962, NC_011144_1_183133_183756